Cardiolipin Biosynthesis CL(14:0/14:0/18:1(11Z)/22:0) (SMP0096260, PW097283)

Organism: Drosophila melanogaster
Category: Metabolic

Description
Cardiolipin (CL) is an important component of the inner mitochondrial membrane where it constitutes about 20% of the total lipid composition. It is essential for the optimal function of numerous enzymes that are involved in mitochondrial energy metabolism (Wikipedia). Cardiolipin biosynthesis occurs mainly in the mitochondria, but there also exists an alternative synthesis route for CDP-diacylglycerol that takes place in the endoplasmic reticulum. This second route may supplement this pathway. All membrane-localized enzymes are coloured dark green in the image. First, dihydroxyacetone phosphate (or glycerone phosphate) from glycolysis is used by the cytosolic enzyme glycerol-3-phosphate dehydrogenase [NAD(+)] to synthesize sn-glycerol 3-phosphate. Second, the mitochondrial outer membrane enzyme glycerol-3-phosphate acyltransferase esterifies an acyl-group to the sn-1 position of sn-glycerol 3-phosphate to form 1-acyl-sn-glycerol 3-phosphate (lysophosphatidic acid or LPA). Third, the enzyme 1-acyl-sn-glycerol-3-phosphate acyltransferase converts LPA into phosphatidic acid (PA or 1,2-diacyl-sn-glycerol 3-phosphate) by esterifying an acyl-group to the sn-2 position of the glycerol backbone. PA is then transferred to the inner mitochondrial membrane to continue cardiolipin synthesis. Fourth, magnesium-dependent phosphatidate cytidylyltransferase catalyzes the conversion of PA into CDP-diacylglycerol. Fifth, CDP-diacylglycerol--glycerol-3-phosphate 3-phosphatidyltransferase synthesizes phosphatidylglycerophosphate (PGP). Sixth, phosphatidylglycerophosphatase and protein-tyrosine phosphatase dephosphorylates PGP to form phosphatidylglycerol (PG). Last, cardiolipin synthase catalyzes the synthesis of cardiolipin by transferring a phosphatidyl group from a second CDP-diacylglycerol to PG. It requires a divalent metal cation cofactor.

Reactions
1. NADH + Dihydroxyacetone phosphate + Hydrogen Ion => NAD + Glycerol 3-phosphate; catalysed by Glycerol-3-phosphate dehydrogenase [NAD(+)], cytoplasmic (Gpdh)
2. Tetradecanoyl-CoA + Glycerol 3-phosphate => Coenzyme A + LPA(14:0/0:0); catalysed by BcDNA.GH07066 (mino)
3. LPA(14:0/0:0) + Tetradecanoyl-CoA => Coenzyme A + PA(14:0/14:0); catalysed by 1-acyl-sn-glycerol-3-phosphate acyltransferase (Agpat1)
4. Transport: PA(14:0/14:0) [Mitochondrial Outer Membrane] => PA(14:0/14:0) [Mitochondrial Inner Membrane]
5. PA(14:0/14:0) + Cytidine triphosphate => CDP-DG(14:0/14:0) + Pyrophosphate; catalysed by Phosphatidate cytidylyltransferase (CdsA-RA); EC 2.7.7.41
6. CDP-DG(14:0/14:0) + Glycerol 3-phosphate => Cytidine monophosphate + PGP(14:0/14:0); catalysed by CDP-diacylglycerol--glycerol-3-phosphate 3-phosphatidyltransferase (PL D); EC 2.7.8.5
7. Water + PGP(14:0/14:0) => PG(14:0/14:0) + Phosphate; catalysed by Phosphatidylglycerophosphatase and protein-tyrosine phosphatase 1 (PTPMT1)
8. CDP-DG(18:1(11Z)/22:0) + PG(14:0/14:0) => CL(14:0/14:0/18:1(11Z)/22:0) + Cytidine monophosphate; catalysed by Probable cardiolipin synthase (CMP-forming) (CLS)

Linked pathways
Glycolysis via Dihydroxyacetone phosphate

Proteins
Phosphatidate cytidylyltransferase (CdsA-RA, B6IDT4); BcDNA.GH07066 (mino, Q9Y137); 1-acyl-sn-glycerol-3-phosphate acyltransferase (Agpat1, Q9VYJ4); Glycerol-3-phosphate dehydrogenase [NAD(+)], cytoplasmic (Gpdh, Q9VML0); CDP-diacylglycerol--glycerol-3-phosphate 3-phosphatidyltransferase (PL D, Q9VE36); Phosphatidylglycerophosphatase and protein-tyrosine phosphatase 1 (PTPMT1, Q9VCI6); Probable cardiolipin synthase (CMP-forming) (CLS, Q9VBN4)

Metabolites
CDP-DG(14:0/14:0); CDP-DG(18:1(11Z)/22:0); CL(14:0/14:0/18:1(11Z)/22:0); Coenzyme A; Cytidine monophosphate; Cytidine triphosphate; Dihydroxyacetone phosphate; Glycerol 3-phosphate; Hydrogen Ion; LPA(14:0/0:0); NAD; NADH; PA(14:0/14:0); PG(14:0/14:0); PGP(14:0/14:0); Phosphate; Pyrophosphate; Tetradecanoyl-CoA; Water